AGORA2 Escherichia coli KTE184, a genome-scale metabolic model of Escherichia coli KTE184: subsystems with one or two reactions

- (Hydroxymethylphenyl)succinyl-CoA + NAD+ ⇌ Benzoylsuccinyl-CoA + H+ + NADH in the cytosol. (3S)-3-Hydroxyacyl-CoA:NAD+ oxidoreductase, encoded by A13E_RS19580 or A13E_RS04985.
- 4-Methylmuconolactone ⇌ 3-Methylmuconolactone in the cytosol. 4-Carboxymethyl-4-methylbut-2-en-1,4-olide methylmutase, encoded by WP_001295318.1.
Subsystem: Toluene degradation

- 3-hydroxypropanoyl-CoA(4-) ⇌ H2O + acryloyl-CoA(4-) in the cytosol. 3-Hydroxypropionyl-CoA hydro-lyase, encoded by (A13E_RS04985 or A13E_RS19580) or (A13E_RS07740 or WP_001069467.1).
Subsystem: Carbon fixation pathways in prokaryotes

- 2-Aminobut-2-enoate + H2O ⇌ 2-Oxobutanoate + Ammonium in the cytosol. 2-Aminobut-2-enoate aminohydrolase (spontaneous), encoded by A13E_RS07340.
Subsystem: Glycine, serine and threonine metabolism

- Biuret + H2O ⇌ Allophanate + Ammonium in the cytosol. biuret amidohydrolase, encoded by WP_000114984.1 or A13E_RS22325.
- Biuret + H2O + H+ ⇌ CO2 + Ammonium + Urea in the cytosol. Biuret amidohydrolase, encoded by WP_000114984.1 or A13E_RS22325.
Subsystem: Atrazine degradation

- Benzamide [extracellular space] ⇌ Benzamide [periplasm]. Benzamide diffusion extracellular to periplasm, no gene assigned.
Subsystem: Transport, extracellular

- (3S)-Citryl-CoA ⇌ Acetyl-CoA + H+ + Oxaloacetate in the cytosol. (3S)-citryl-CoA oxaloacetate-lyase (acetyl-CoA-forming), encoded by WP_000478703.1 or A13E_RS11095.
Subsystem: C5-branched dibasic acid metabolism

- 2 Ferrocytochrome C + Hydrogen peroxide + 2 H+ → 2 Ferricytochrome c + 2 H2O in the cytosol. Cytochrome c peroxidase (EC 1.11.1.5), encoded by WP_000784821.1.
- H2O + Diphosphate → H+ + 2 phosphate in the cytosol. Inorganic Diphosphatase (EC 3.6.1.1), encoded by A13E_RS22415 or (WP_000055072.1 or A13E_RS17635) or WP_001593711.1.
Subsystem: Oxidative phosphorylation

- 25(S)-trihydroxycoprostanoyl-CoA + NAD+ ⇌ 3a,7a-Dihydroxy-5b-24-oxocholestanoyl-CoA + H+ + NADH in the cytosol. 3alpha,7alpha,24-trihydroxy-5beta-cholestanoyl-CoA oxidoreductase (NAD), encoded by A13E_RS19580 or A13E_RS04985.
- 11-deoxycorticosterone ⇌ 20-Hydroxy-3-oxopregn-4-en-21-al in the cytosol. 11-Deoxycorticosterone ketol-isomerase, encoded by A13E_RS02740 or WP_000724173.1.
Subsystem: Steroid metabolism

- H2O + Isochorismate → 2,3-Dihydro-2,3-dihydroxybenzoate + Pyruvate in the cytosol. isochorismatase (EC 3.3.2.1), encoded by A13E_RS13725.
- 2,3-Dihydro-2,3-dihydroxybenzoate + NAD+ ⇌ 2,3-Dihydroxybenzoate + H+ + NADH in the cytosol. 2,3-dihydro-2,3-dihydroxybenzoate dehydrogenase (EC 1.3.1.28), encoded by A13E_RS13720.
Subsystem: Biosynthesis of siderophore group nonribosomal peptides

- 2,3-Dimethylmalate ⇌ Propionate + Pyruvate in the cytosol. 2,3-Dimethylmalate pyruvate-lyase, encoded by WP_000639996.1.
Subsystem: Nicotine degradation

- FAD + H2O + trimethylamine → FADH2 + H+ + Trimethylamine N-oxide in the cytosol. NADH:trimethylamine-N-oxide oxidoreductase, irreversible, encoded by A13E_RS11560 or A13E_RS07560.
- 2 H+ + NADH + Trimethylamine N-oxide → H2O + NAD+ + trimethylamine in the cytosol. NADH:trimethylamine-N-oxide oxidorductase, irreversible, encoded by A13E_RS07560 or A13E_RS11560.
Subsystem: Primary amine metabolism

- 2-Oxoglutarate + Gibberellin A9 + O2 ⇌ CO2 + Gibberellin A4 + Succinate in the cytosol. (Gibberellin-9),2-oxoglutarate:oxygen oxidoreductase (3beta-hydroxylating), encoded by WP_000004049.1.
- 2-Oxoglutarate + Gibberellin 20 + O2 → CO2 + Gibberellin 1 + Succinate in the cytosol. (Gibberellin-20),2-oxoglutarate:oxygen oxidoreductase (3beta-hydroxylating), encoded by WP_000004049.1.
Subsystem: Diterpenoid biosynthesis

- H2O + Lactulose → D-Fructose + D-Galactose in the cytosol. B-galactosidase (Lactulose), encoded by 1181730.3.1712_12.peg.
Subsystem: Heparan sulfate degradation

- L-Glutamyl-tRNA(Glu) + H+ + NADPH → L-Glutamate 1-semialdehyde + NADP+ + tRNA (Glu) in the cytosol. glutamyl-tRNA reductase (EC 1.2.1.70), encoded by A13E_RS10645 or WP_000173200.1.
- ATP + L-glutamate + tRNA (Glu) → AMP + L-Glutamyl-tRNA(Glu) + Diphosphate in the cytosol. Glutamyl-tRNA synthetase (EC 6.1.1.17), encoded by A13E_RS04525.
Subsystem: tRNA Charging

- gibberellin A1(1-) + H2O → GA2 + D-Galactose in the cytosol. Beta-Galactosidase (EC 3.2.1.23), encoded by A13E_RS14975.
Subsystem: Glycosphingolipid metabolism

- 5(S)-HPETE(1-) + 2 Reduced glutathione → 5(S)-HETE + Oxidized glutathione + H2O in the cytosol. Glutathione Peroxidase (EC 1.11.1.9), encoded by A13E_RS08390 or WP_001154187.1.
Subsystem: Arachidonic acid metabolism

- 3a,7a-Dihydroxy-5b-24-oxocholestanoyl-CoA + CoA → chenodeoxycholoyl coenzyme a + Propanoyl-CoA in the cytosol. Propanoyl Coenzyme A C-Acyltransferase cytosolic, encoded by WP_001342766.1 or A13E_RS14985.
- NAD+ + 5beta-cholestane-3alpha,7alpha,26-triol ⇌ H+ + NADH + 3alpha,7alpha-dihydroxy-5beta-cholestan-26-al in the cytosol. Alcohol Dehydrogenase Bile Acid Biosynthesis, encoded by WP_001593906.1 or A13E_RS20890 or A13E_RS15065 or A13E_RS09495 or A13E_RS10505 or A13E_RS17460 or WP_000737352.1 or WP_000855625.1 or A13E_RS19415.
Subsystem: Bile acid synthesis

- L-cysteate(1-) + H+ → CO2 + Taurine in the cytosol. 3-Sulfoalanine Carboxy-Lyase (EC 4.1.1.15, 4.1.1.29), encoded by WP_000978647.1 or WP_001295380.1.
- L-arginine + Taurine ⇌ Ornithine + Taurocyamine in the cytosol. L-arginine:taurine amidinotransferase, encoded by A13E_RS16795 or A13E_RS19055 or A13E_RS12530 or WP_000130189.1 or A13E_RS04260.
Subsystem: Taurine and hypotaurine metabolism

- Protein serine ⇌ [Protein]-D-serine in the cytosol. [Protein]-L-serine epimerase, encoded by A13E_RS18945 or WP_000201832.1.
- ATP + Protein histidine → ADP + H+ + Protein N-pros-phosphohistidine in the cytosol. ATP:protein-L-histidine N(pi)-phosphotransferase, encoded by WP_000095707.1 or A13E_RS00740 or A13E_RS05210.
Subsystem: Histone phosphorylation

- cis-2-Methyl-5-isopropylhexa-2,5-dienal + H2O + NAD+ ⇌ cis-2-Methyl-5-isopropylhexa-2,5-dienoic acid + 2 H+ + NADH in the cytosol. cis-2-Methyl-5-isopropylhexa-2,5-dienal dehydrogenase, encoded by A13E_RS21675 or WP_001289165.1 or WP_000799956.1.
- H2O + NAD+ + trans-2-Methyl-5-isopropylhexa-2,5-dienal ⇌ 2 H+ + NADH + trans-2-Methyl-5-isopropylhexa-2,5-dienoic acid in the cytosol. trans-2-Methyl-5-isopropylhexa-2,5-dienal dehydrogenase, encoded by A13E_RS21675 or WP_000799956.1 or WP_001289165.1.
Subsystem: Limonene and pinene degradation

- 2-Methylnaphthalene + Fumarate → Naphthyl-2-methyl-succinic acid in the cytosol. Spore photoproduct lyase (EC 4.1.99.-), encoded by WP_001076997.1.
- Naphthyl-2-methyl-succinic acid + Succinyl-CoA ⇌ Naphthyl-2-methyl-succinyl-CoA + Succinate in the cytosol. Acetyl-CoA:acetoacetyl-CoA transferase, alpha subunit (EC 2.8.3.8) (EC 2.8.3.-), encoded by A13E_RS08470 and A13E_RS08470.
Subsystem: Naphthalene degradation

- Ornithine ⇌ D-ornithinium(1+) in the cytosol. Ornithine racemase, encoded by A13E_RS19580 or A13E_RS04985.
Subsystem: D-Arginine and D-ornithine metabolism

- (Z)-Phenylacetaldehyde oxime ⇌ Benzyl cyanide + H2O in the cytosol. (Z)-phenylacetaldehyde-oxime hydro-lyase, encoded by A13E_RS18515 or WP_000197840.1 or A13E_RS10745.
Subsystem: Cyanoamino acid metabolism

- H2O + pantetheine → cysteaminium + (R)-Pantothenate in the cytosol. (R)-Pantetheine Amidohydrolase (EC 3.5.1.92), encoded by WP_000368492.1 or A13E_RS08235.
- N-[(R)-pantothenoyl]-L-cysteinate + ATP ⇌ N-((R)-4-Phosphopantothenoyl)-L-cysteine + ADP + H+ in the cytosol. ATP:Pantothenate 4-Phosphotransferase (EC 2.7.1.33), encoded by A13E_RS18910.
Subsystem: CoA catabolism

- ATP + Lipoate ⇌ lipoyl-AMP(1-) + Diphosphate in the cytosol. RE1944 (EC 2.3.1.65), encoded by A13E_RS16910 or A13E_RS16905.
Subsystem: Lipoate metabolism

- H2O + Sedoheptulose 1,7-bisphosphate → phosphate + Sedoheptulose 7-phosphate in the cytosol. Sedoheptulose 1,7-bisphosphate 1-phosphohydrolase, encoded by A13E_RS06570.
Subsystem: Carbon fixation in photosynthetic organisms

- S-Adenosyl-L-methionine + Phospholipid olefinic fatty acid ⇌ S-Adenosyl-L-homocysteine + H+ + Phospholipid methylene fatty acid in the cytosol. S-Adenosyl-L-methionine:unsaturated-phospholipid methyltransferase, encoded by A13E_RS19635.
Subsystem: Isoquinoline alkaloid biosynthesis

- ATP + H2O + Selenide → AMP + phosphate + Selenophosphate in the cytosol. Selenophosphate Synthase (EC 2.7.9.3), encoded by A13E_RS08135 or (WP_001356079.1 or WP_000371928.1).
Subsystem: Selenoamino acid metabolism